One subsystem of Path2Models BMID000000142747, a genome-scale metabolic model of Leptospira interrogans serogroup Icterohaemorrhagiae serovar Lai (strain IPAV): 24 reactions and 14 genes.
The model assigns no subsystems; reactions are grouped by the KEGG pathway of their KEGG reaction, so a group may be only a fragment of its pathway. Arrows are two-way because the pipeline did not curate directions.

reaction | equation | compartment | EC | gene rule | PMID
R03898 | H2O + citraconate(2-) ⇌ D-erythro-3-methylmalate(2-) | intracellular | 4.2.1.35 | LIF_A1698 or LIF_A1699 | -
(2R,3S)-3-methylmalate:NAD+ oxidoreductase | NADH(2-) + CO(2) + 2-oxobutanoate ⇌ D-erythro-3-methylmalate(2-) + NAD(+) | intracellular | 1.1.1.85, 1.1.1.n5 | LIF_A1750 | -
3-Isopropylmalate:NAD+ oxidoreductase | H(+) + NADH(2-) + (2S)-2-isopropyl-3-oxosuccinate(2-) ⇌ NAD(+) + (2R,3S)-3-isopropylmalate(2-) | intracellular | 1.1.1.85 | LIF_A1750 | -
3-Isopropylmalate hydro-lyase | (2R,3S)-3-isopropylmalate(2-) ⇌ 2-isopropylmaleate(2-) + H2O | intracellular | 4.2.1.33 | LIF_A1698 or LIF_A1699 | -
2-Isopropylmalate hydro-lyase | (2S)-2-isopropylmalate(2-) ⇌ 2-isopropylmaleate(2-) + H2O | intracellular | 4.2.1.33 | LIF_A1698 or LIF_A1699 | -
L-leucine:NAD+ oxidoreductase (deaminating) | H(+) + NADH(2-) + NH4(+) + 4-methyl-2-oxopentanoate ⇌ L-leucine zwitterion + H2O + NAD(+) | intracellular | 1.4.1.9 | LIF_A3481 | -
L-Leucine:2-oxoglutarate aminotransferase | 4-methyl-2-oxopentanoate + L-glutamate ⇌ L-leucine zwitterion + 2-oxoglutarate | intracellular | 2.6.1.42, 2.6.1.6, 2.6.1.67 | LIF_A3481 | -
L-Valine:2-oxoglutarate aminotransferase | 3-methyl-2-oxobutanoate + L-glutamate ⇌ L-valine zwitterion + 2-oxoglutarate | intracellular | 2.6.1.42, 2.6.1.6 | LIF_A3481 or LIF_A0148 | -
L-Isoleucine:2-oxoglutarate aminotransferase | 2-oxoglutarate + L-isoleucine zwitterion ⇌ (S)-3-methyl-2-oxovalerate + L-glutamate | intracellular | 2.6.1.42, 2.6.1.67 | LIF_A3481 | -
(R)-2,3-Dihydroxy-3-methylpentanoate hydro-lyase | H2O + (S)-3-methyl-2-oxovalerate ⇌ (2R,3R)-2,3-dihydroxy-3-methylpentanoate | intracellular | 4.2.1.9 | LIF_A2407 | -
(R)-2,3-Dihydroxy-3-methylpentanoate:NADP+ oxidoreductase (isomerizing) | H(+) + (R)-3-hydroxy-3-methyl-2-oxopentanoate + NADPH ⇌ (2R,3R)-2,3-dihydroxy-3-methylpentanoate + NADP(+) | intracellular | 1.1.1.86 | LIF_A3384 | -
(R)-2,3-Dihydroxy-3-methylbutanoate:NADP+ oxidoreductase (isomerizing) | H(+) + 3-hydroxy-3-methyl-2-oxobutanoate + NADPH ⇌ NADP(+) + 2,3-dihydroxy-3-methylbutanoate | intracellular | 1.1.1.86 | LIF_A3384 | -
2,3-Dihydroxy-3-methylbutanoate hydro-lyase | 2,3-dihydroxy-3-methylbutanoate ⇌ H2O + 3-methyl-2-oxobutanoate | intracellular | 4.2.1.9 | LIF_A2407 | -
acetyl-CoA:3-methyl-2-oxobutanoate C-acetyltransferase (thioester-hydrolysing, carboxymethyl-forming) | H2O + acetyl-CoA(4-) + 3-methyl-2-oxobutanoate ⇌ H(+) + CoA + (2S)-2-isopropylmalate(2-) | intracellular | 2.3.3.13, 4.1.3.12 | LIF_A0401 or LIF_A1795 | -
L-Valine:pyruvate aminotransferase | 3-methyl-2-oxobutanoate + L-alanine zwitterion ⇌ L-valine zwitterion + pyruvate | intracellular | 2.6.1.66 | LIF_A0148 or LIF_A3481 | -
R07399 | H2O + acetyl-CoA(4-) + pyruvate ⇌ H(+) + CoA + D-citramalate(2-) | intracellular | 2.3.1.182 | LIF_A1919 | -
(R)-2-Methylmalate hydro-lyase | H2O + citraconate(2-) ⇌ D-citramalate(2-) | intracellular | 4.2.1.35 | LIF_A1698 or LIF_A1699 | -
pyruvate:2-oxobutanoate acetaldehydetransferase (decarboxylating) | H(+) + 2-oxobutanoate + pyruvate ⇌ (S)-2-hydroxy-2-ethyl-3-oxobutanoate + CO(2) | intracellular | 2.2.1.6, 4.1.3.18 | LIF_A0708 or LIF_A0709 or LIF_A2101 or LIF_A2102 | -
(S)-2-Aceto-2-hydroxybutanoate:NADP+ oxidoreductase (isomerizing) | (S)-2-hydroxy-2-ethyl-3-oxobutanoate ⇌ (R)-3-hydroxy-3-methyl-2-oxopentanoate | intracellular | 1.1.1.86, 5.4.99.3 | LIF_A3384 | -
pyruvate:pyruvate acetaldehydetransferase (decarboxylating) | H(+) + 2 pyruvate ⇌ CO(2) + 2-acetyllactate | intracellular | 2.2.1.6, 4.1.3.18 | LIF_A0708 or LIF_A0709 or LIF_A2101 or LIF_A2102 | -
2-Acetolactate methylmutase | 3-hydroxy-3-methyl-2-oxobutanoate ⇌ 2-acetyllactate | intracellular | 1.1.1.86, 5.4.99.3 | LIF_A3384 | -
R01652 | H(+) + (2S)-2-isopropyl-3-oxosuccinate(2-) ⇌ CO(2) + 4-methyl-2-oxopentanoate | intracellular | 1.1.1.85 | LIF_A1750 | -
L-Valine:NAD+ oxidoreductase(deaminating) | H(+) + NADH(2-) + NH4(+) + 3-methyl-2-oxobutanoate ⇌ L-valine zwitterion + H2O + NAD(+) | intracellular | 1.4.1.23, 1.4.1.9 | LIF_A0148 or LIF_A3481 | -
L-Isoleucine:NAD+ oxidoreductase(deaminating) | H2O + L-isoleucine zwitterion + NAD(+) ⇌ H(+) + NADH(2-) + NH4(+) + (S)-3-methyl-2-oxovalerate | intracellular | 1.4.1.9 | LIF_A3481 | -

Subsystem: Valine, leucine and isoleucine biosynthesis